Fatty acid oxidation in Lactobacillus casei ATCC 334
Subsystem of AGORA2 Lactobacillus casei ATCC 334, a genome-scale metabolic model of Lactobacillus casei ATCC 334, version 2.01. It holds 9 reactions and 5 genes.
Reactions are grouped by the subsystem they have in other AGORA2 strains.

reaction | equation | compartment | EC | gene rule | PMID
acetyl-CoA C-acyltransferase (butanoyl-CoA) (r) | Acetyl-CoA + Butanoyl-CoA <=> 3-Oxohexanoyl-CoA + CoA | cytoplasm | 2.3.1.16 | 321967.8.peg.1754 or 321967.8.peg.1754 | -
acetyl-CoA C-acyltransferase (hexanoyl-CoA) (r) | Acetyl-CoA + Hexanoyl-CoA (n-C6:0CoA) <=> 3-Oxooctanoyl-CoA + CoA | cytoplasm | 2.3.1.16 | 321967.8.peg.1754 | -
acetyl-CoA C-acyltransferase (octanoyl-CoA) (r) | Acetyl-CoA + Octanoyl-CoA (n-C8:0CoA) <=> 3-Oxodecanoyl-CoA + CoA | cytoplasm | 2.3.1.16 | 321967.8.peg.1754 | -
acetyl-CoA C-acyltransferase (decanoyl-CoA) (r) | Acetyl-CoA + Decanoyl-CoA (n-C10:0CoA) <=> 3-Oxododecanoyl-CoA + CoA | cytoplasm | 2.3.1.16 | 321967.8.peg.1754 | -
acetyl-CoA C-acyltransferase (dodecanoyl-CoA) (r) | Acetyl-CoA + Dodecanoyl-CoA (n-C12:0CoA) <=> 3-Oxotetradecanoyl-CoA + CoA | cytoplasm | 2.3.1.16 | 321967.8.peg.1754 | -
acetyl-CoA C-acyltransferase (tetradecanoyl-CoA) (r) | Acetyl-CoA + Tetradecanoyl-CoA (n-C14:0CoA) <=> 3-oxopalmitoyl-CoA(4-) + CoA | cytoplasm | 2.3.1.16 | 321967.8.peg.1754 | -
Acetyl Coenzyme A Carboxylase | Acetyl-CoA + ATP + Bicarbonate => ADP + H+ + Malonyl-CoA + phosphate | cytoplasm | 6.4.1.2 | 321967.8.peg.1823 | -
Malonyl Coenzyme A-Acp Transacylase | acyl carrier protein + Malonyl-CoA <=> CoA + Malonyl-[acyl-carrier protein] | cytoplasm | 2.3.1.85 | 321967.8.peg.2063 | -
Acetyl Coenzyme A Acp Transacylase | acyl carrier protein + Acetyl-CoA <=> Acetyl-ACP + CoA | cytoplasm | 2.3.1.38 | 321967.8.peg.2061 and 321967.8.peg.2066 | -

Genes: 321967.8.peg.1754, 321967.8.peg.1823, 321967.8.peg.2061, 321967.8.peg.2066, 321967.8.peg.2063